A KEGG organism pathway
Organism: Xanthomonas oryzae pv. oryzae MAFF 311018 (Prokaryotes > Bacteria > other Gammaproteobacteria > Xanthomonas)
Projected from a reference pathway through KEGG orthologs, so not all of it need apply to this organism.

Reaction sequence 1:
(1) D-Glucose 1-phosphate => dTDP-glucose. dTTP + D-Glucose 1-phosphate <=> Diphosphate + dTDP-glucose (R02328, EC 2.7.7.24). Catalysed by glucose-1-phosphate thymidylyltransferase: XOO0721.
(2) dTDP-glucose => dTDP-4-oxo-6-deoxy-D-glucose. dTDP-glucose <=> dTDP-4-oxo-6-deoxy-D-glucose + H2O (R06513, EC 4.2.1.46). Catalysed by dTDP-glucose 4,6-dehydratase: XOO0720.
(3) dTDP-4-oxo-6-deoxy-D-glucose <=> dTDP-4-dehydro-beta-L-rhamnose (R06514, EC 5.1.3.13). Catalysed by dTDP-4-dehydrorhamnose 3,5-epimerase: XOO0722.
(4) dTDP-4-dehydro-beta-L-rhamnose => dTDP-L-rhamnose. dTDP-L-rhamnose + NADP+ <=> dTDP-4-dehydro-beta-L-rhamnose + NADPH + H+ (R02777, EC 1.1.1.133). Catalysed by dTDP-4-dehydrorhamnose reductase: XOO0723.

Further reactions:
* D-Glucose 1-phosphate <=> D-Glucose 6-phosphate (R08639, EC 5.4.2.2). Catalysed by phosphomannomutase / phosphoglucomutase: XOO0725, XOO0465.
* 1D-myo-Inositol 3-phosphate => myo-Inositol. 1D-myo-Inositol 3-phosphate + H2O <=> myo-Inositol + Orthophosphate (R01187, EC 3.1.3.25). Catalysed by myo-inositol-1(or 4)-monophosphatase: XOO2556.
* D-Glucose => D-Glucose 6-phosphate. ATP + D-Glucose <=> ADP + D-Glucose 6-phosphate (R00299, EC 2.7.1.2). Catalysed by glucokinase: XOO2192, XOO1688.

The pathway described above: Streptomycin biosynthesis - Xanthomonas oryzae pv. oryzae MAFF 311018
KEGG pathway xom00521
Class: Metabolism > Biosynthesis of other secondary metabolites

Streptomycin is an aminocyclitol-aminoglycoside antibiotic produced by Streptomyces griseus. Streptomycin consists of aminocyclitol (streptidine), 6-deoxyhexose (streptose), and N-methyl-L-glucosamine moieties, which are formed by independent biosynthetic pathways. All of the moieties are derived from D-glucose. The streptidine moiety is synthesized via myo-inositol, which is then oxidized at C-1 and transaminated to give scyllo-inosamine. After phosphorylation, the compound is transamidinated by arginine. The same procedure is repeated at the C-3 position. The streptose moiety is made from D-glucose via a dTDP-glucose pathway. The exact biosynthetic route for the N-methyl-L-glucosamine moiety is unknown, though the biosynthetic gene cluster have been proposed.

Modules complete in this genome:
* dTDP-L-Rha biosynthesis, Glc-1P => dTDP-L-Rha (M00793)
